Aminoacyl-tRNA biosynthesis in Klebsiella pneumoniae (strain 342)
Subsystem of Path2Models BMID000000141308, a genome-scale metabolic model of Klebsiella pneumoniae (strain 342). It holds 25 reactions and 56 genes.
The model assigns no subsystems; reactions are grouped by the KEGG pathway of their KEGG reaction, so a group may be only a fragment of its pathway. Arrows are two-way because the pipeline did not curate directions.

reaction | equation | compartment | EC | gene rule | PMID
MNXR55909_i: selenophosphate:L-seryl-tRNASec selenium transferase | H(+) + phosphate + L-selenocysteinyl-tRNA(Sec) ⇌ selenophosphate + L-seryl-tRNA(Sec) | intracellular | 2.9.1.1 | KPK_0157 or KPK_5024 or MetaCyc_GI0B_157_MONOMER or MetaCyc_GI0B_4204_MONOMER | -
MNXR60695_i: L-serine:tRNASec ligase (AMP-forming) | H(+) + ATP + L-serine + tRNA(Sec) ⇌ diphosphate(3-) + AMP + L-seryl-tRNA(Sec) | intracellular | 6.1.1.11 | KPK_3635 or MetaCyc_GI0B_3636_MONOMER | -
MNXR48752_i: L-glutamate:tRNA(Glu) ligase (AMP-forming) | ATP + L-glutamate + tRNA(Glu) ⇌ diphosphate(3-) + AMP + L-glutamyl-tRNA(Glu) | intracellular | 6.1.1.17, 6.1.1.24 | KPK_1389 or MetaCyc_GI0B_1390_MONOMER | -
MNXR59559_i: Glu-tRNA(Gln):L-glutamine amido-ligase(ADP-forming) | H2O + ATP + L-glutamine zwitterion + L-glutamyl-tRNA(Glu) ⇌ 2 H(+) + ADP + L-glutamate + Gln-tRNA(Gln) + phosphate | intracellular | 6.3.5.7 | KPK_2600 | -
MNXR35885_i: L-Glutamine:tRNA(Gln) ligase (AMP-forming) | H(+) + diphosphate(3-) + AMP + Gln-tRNA(Gln) ⇌ ATP + L-glutamine zwitterion + tRNA(Gln) | intracellular | 6.1.1.18 | KPK_3872 or MetaCyc_GI0B_3873_MONOMER | -
MNXR36000_i: Asp-tRNA(Asn):L-glutamine amido-ligase (ADP-forming) | H2O + ATP + L-glutamine zwitterion + L-aspartyl-tRNA(Asn) ⇌ 2 H(+) + ADP + L-glutamate + Asn-tRNA(Asn) + phosphate | intracellular | 6.3.5.6 | KPK_2600 | -
MNXR48605_i: L-Asparagine:tRNA(Asn) ligase (AMP-forming) | H(+) + diphosphate(3-) + AMP + Asn-tRNA(Asn) ⇌ L-asparagine zwitterion + ATP + tRNA(Asn) | intracellular | 6.1.1.22 | KPK_3602 or MetaCyc_GI0B_3603_MONOMER | -
MNXR48610_i: L-Isoleucine:tRNA(Ile) ligase (AMP-forming) | H(+) + diphosphate(3-) + AMP + L-isoleucyl-tRNA(Ile) ⇌ L-isoleucine zwitterion + ATP + tRNA(Ile) | intracellular | 6.1.1.5 | KPK_4735 or MetaCyc_GI0B_4736_MONOMER | -
MNXR48609_i: L-Histidine:tRNA(His) ligase (AMP-forming) | H(+) + diphosphate(3-) + AMP + L-histidyl-tRNA(His) ⇌ L-histidine zwitterion + ATP + tRNA(His) | intracellular | 6.1.1.21 | KPK_1276 or MetaCyc_GI0B_1277_MONOMER | -
MNXR48614_i: L-Phenylalanine:tRNA(Ala) ligase (AMP-forming) | H(+) + diphosphate(3-) + AMP + L-phenylalanyl-tRNA(Phe) ⇌ ATP + tRNA(Phe) + L-phenylalanine | intracellular | 6.1.1.20 | KPK_2142 or KPK_2143 or MetaCyc_GI0B_2143_MONOMER or MetaCyc_GI0B_2144_MONOMER | -
MNXR48603_i: L-Arginine:tRNA(Arg) ligase (AMP-forming) | 2 H(+) + diphosphate(3-) + AMP + Arg-tRNA(Arg) ⇌ ATP + L-argininium(1+) + tRNA(Arg) | intracellular | 6.1.1.19 | KPK_1896 or MetaCyc_GI0B_1897_MONOMER | -
MNXR55176_i: L-Cysteine:tRNA(Cys) ligase (AMP-forming) | H(+) + ATP + L-cysteine zwitterion + tRNA(Cys) ⇌ diphosphate(3-) + AMP + L-cysteinyl-tRNA(Cys) | intracellular | 6.1.1.16 | KPK_4197 or MetaCyc_GI0B_4198_MONOMER | -
MNXR48608_i: glycine:tRNA(Gly) ligase (AMP-forming) | H(+) + diphosphate(3-) + AMP + glycyl-tRNA(Gly) ⇌ glycine + ATP + tRNA(Gly) | intracellular | 6.1.1.14 | KPK_0182 or KPK_0183 or MetaCyc_GI0B_182_MONOMER or MetaCyc_GI0B_183_MONOMER | -
MNXR55086_i: L-Aspartate:tRNA(Asp) ligase (AMP-forming) | ATP + L-aspartate(1-) + tRNA(Asp) ⇌ diphosphate(3-) + AMP + L-aspartyl-tRNA(Asn) | intracellular | 6.1.1.12, 6.1.1.23 | KPK_1904 or MetaCyc_GI0B_1905_MONOMER | -
MNXR48615_i: L-Serine:tRNA(Ser) ligase (AMP-forming) | H(+) + diphosphate(3-) + AMP + L-seryl-tRNA(Ser) ⇌ ATP + L-serine + tRNA(Ser) | intracellular | 6.1.1.11 | KPK_3635 or MetaCyc_GI0B_3636_MONOMER | -
MNXR48613_i: L-Methionine:tRNAMet ligase (AMP-forming) | H(+) + diphosphate(3-) + AMP + Met-tRNA(Met) ⇌ ATP + L-methionine zwitterion + tRNA(Met) | intracellular | 6.1.1.10 | KPK_1608 or MetaCyc_GI0B_1609_MONOMER | -
MNXR50045_i: L-Valine:tRNAVal ligase (AMP-forming) | H(+) + diphosphate(3-) + AMP + L-valyl-tRNA(Val) ⇌ L-valine zwitterion + ATP + tRNA(Val) | intracellular | 6.1.1.9 | KPK_5005 or MetaCyc_GI0B_5006_MONOMER | -
MNXR39686_i: L-Alanine:tRNA(Ala) ligase (AMP-forming) | H(+) + diphosphate(3-) + AMP + Ala-tRNA(Ala) ⇌ ATP + L-alanine zwitterion + tRNA(Ala) | intracellular | 6.1.1.7 | KPK_1098 or MetaCyc_GI0B_1099_MONOMER | -
MNXR55679_i: L-Lysine:tRNALys ligase (AMP-forming) | H(+) + ATP + L-lysinium(1+) + MNXM95609 ⇌ diphosphate(3-) + AMP + L-lysyl-tRNA(Lys) | intracellular | 6.1.1.6 | KPK_0780 or KPK_4090 or KPK_5114 or MetaCyc_GI0B_5115_MONOMER or MetaCyc_GI0B_781_MONOMER or MetaCyc_GI0B_4091_MONOMER | -
MNXR48611_i: L-Leucine:tRNA(Leu) ligase (AMP-forming) | H(+) + diphosphate(3-) + AMP + Leu-tRNA(Leu) ⇌ L-leucine zwitterion + ATP + tRNA(Leu) | intracellular | 6.1.1.4 | KPK_3899 or MetaCyc_GI0B_3900_MONOMER | -
MNXR48616_i: L-Threonine:tRNA(Thr) ligase (AMP-forming) | H(+) + diphosphate(3-) + AMP + L-threonyl-tRNA(Thr) ⇌ L-threonine zwitterion + ATP + tRNA(Thr) | intracellular | 6.1.1.3 | KPK_2138 or MetaCyc_GI0B_2139_MONOMER | -
MNXR48617_i: L-Tryptophan -tRNA(Trp) ligase (AMP-forming) | H(+) + diphosphate(3-) + AMP + L-tryptophyl-tRNA(Trp) ⇌ ATP + tRNA(Trp) + L-tryptophan zwitterion | intracellular | 6.1.1.2 | KPK_0361 or KPK_4890 or MetaCyc_GI0B_361_MONOMER or MetaCyc_GI0B_4891_MONOMER | -
MNXR39679_i: L-Tyrosine:tRNA(Tyr) ligase (AMP-forming) | H(+) + diphosphate(3-) + AMP + L-tyrosyl-tRNA(Tyr) ⇌ ATP + L-tyrosine zwitterion + tRNA(Tyr) | intracellular | 6.1.1.1 | KPK_2373 or MetaCyc_GI0B_2374_MONOMER | -
MNXR39691_i: L-proline:tRNA(Pro) ligase (AMP-forming) | H(+) + diphosphate(3-) + AMP + L-prolyl-tRNA(Pro) ⇌ L-proline + ATP + tRNA(Pro) | intracellular | 6.1.1.15 | KPK_4526 or MetaCyc_GI0B_4527_MONOMER | -
MNXR55425_i: 10-Formyltetrahydrofolate:L-methionyl-tRNA N-formyltransferase | (6S)-5,6,7,8-tetrahydrofolate + N-formylmethionyl-tRNA(fMet) ⇌ 10-formyltetrahydrofolate(2-) + Met-tRNA(Met) | intracellular | 2.1.2.9 | KPK_0428 | -

Genes: KPK_0157, KPK_5024, MetaCyc_GI0B_157_MONOMER, MetaCyc_GI0B_4204_MONOMER, KPK_0428, KPK_1389, MetaCyc_GI0B_1390_MONOMER, KPK_4735, MetaCyc_GI0B_4736_MONOMER, KPK_3602, MetaCyc_GI0B_3603_MONOMER, KPK_1276, MetaCyc_GI0B_1277_MONOMER, KPK_2142, KPK_2143, MetaCyc_GI0B_2143_MONOMER, MetaCyc_GI0B_2144_MONOMER, KPK_1896, MetaCyc_GI0B_1897_MONOMER, KPK_3872, MetaCyc_GI0B_3873_MONOMER, KPK_4197, MetaCyc_GI0B_4198_MONOMER, KPK_0182, KPK_0183, MetaCyc_GI0B_182_MONOMER, MetaCyc_GI0B_183_MONOMER, KPK_1904, MetaCyc_GI0B_1905_MONOMER, KPK_3635, MetaCyc_GI0B_3636_MONOMER, KPK_1608, MetaCyc_GI0B_1609_MONOMER, KPK_5005, MetaCyc_GI0B_5006_MONOMER, KPK_1098, MetaCyc_GI0B_1099_MONOMER, KPK_0780, KPK_4090, KPK_5114, MetaCyc_GI0B_5115_MONOMER, MetaCyc_GI0B_781_MONOMER, MetaCyc_GI0B_4091_MONOMER, KPK_3899, MetaCyc_GI0B_3900_MONOMER, KPK_2138, MetaCyc_GI0B_2139_MONOMER, KPK_0361, KPK_4890, MetaCyc_GI0B_361_MONOMER, MetaCyc_GI0B_4891_MONOMER, KPK_2373, MetaCyc_GI0B_2374_MONOMER, KPK_4526, MetaCyc_GI0B_4527_MONOMER, KPK_2600